Purine synthesis in Streptococcus mutans TCI 242
Subsystem of AGORA2 Streptococcus mutans TCI 242, a genome-scale metabolic model of Streptococcus mutans TCI 242, version 2.01. It holds 11 reactions and 17 genes.

- N6-(1,2-Dicarboxyethyl)-AMP <-> AMP + Fumarate in the cytosol. adenylsuccinate lyase (EC 4.3.2.2), encoded by (KAM_RS0100260 or WP_019319327.1) or (KAM_RS0100260 or WP_019319327.1). Rhea 16856; KEGG R01083; MetaNetX MNXR95493.
- (S)-2-[5-Amino-1-(5-phospho-D-ribosyl)imidazole-4-carboxamido]succinate <-> 5-Amino-1-(5-Phospho-D-ribosyl)imidazole-4-carboxamide + Fumarate in the cytosol. adenylosuccinate lyase (EC 4.3.2.2), encoded by (KAM_RS0100260 or WP_019319327.1) or (WP_019319327.1 or KAM_RS0100260). MetaNetX MNXR95494.
- 10-Formyltetrahydrofolate + 5-Amino-1-(5-Phospho-D-ribosyl)imidazole-4-carboxamide <-> 5-Formamido-1-(5-phospho-D-ribosyl)imidazole-4-carboxamide + 5,6,7,8-Tetrahydrofolate in the cytosol. Phosphoribosylaminoimidazolecarboxamide Formyltransferase (EC 2.1.2.3), encoded by KAM_RS0100205 and KAM_RS0100205. Rhea 22195; KEGG R04560; MetaNetX MNXR95639.
- Water + IMP <-> 5-Formamido-1-(5-phospho-D-ribosyl)imidazole-4-carboxamide in the cytosol. IMP Cyclohydrolase (EC 2.1.2.3, 3.5.4.10), encoded by KAM_RS0100205 and KAM_RS0100205. Rhea 18448; KEGG R01127; MetaNetX MNXR100783.
- L-glutamine + Water + 5-Phospho-alpha-D-ribose 1-diphosphate -> L-glutamate + Diphosphate + 5-Phospho-beta-D-ribosylamine in the cytosol. Glutamine Phosphoribosyldiphosphate Amidotransferase (EC 2.4.2.14), encoded by (purF or KAM_RS0100180) or (trpD or KAM_RS0102365). Rhea 14908; KEGG R01072; MetaNetX MNXR100287.
- ATP + Glycine + 5-Phospho-beta-D-ribosylamine -> ADP + N1-(5-Phospho-D-ribosyl)glycinamide + proton + hydrogenphosphate in the cytosol. phosphoribosylglycinamide synthetase (EC 6.3.4.13), encoded by WP_002269359.1 or KAM_RS0100220. MetaNetX MNXR69784.
- 10-Formyltetrahydrofolate + N1-(5-Phospho-D-ribosyl)glycinamide -> N2-Formyl-N1-(5-phospho-D-ribosyl)glycinamide + proton + 5,6,7,8-Tetrahydrofolate in the cytosol. phosphoribosylglycinamide formyltransferase, irreversible (EC 2.1.2.2), encoded by (WP_002263127.1 or KAM_RS0100195) or (KAM_RS0100195 or WP_002263127.1). MetaNetX MNXR2551.
- ATP + N2-Formyl-N1-(5-phospho-D-ribosyl)glycinamide + L-glutamine + Water -> ADP + 2-(Formamido)-N1-(5-phospho-D-ribosyl)acetamidine + L-glutamate + proton + hydrogenphosphate in the cytosol. Phosphoribosylformylglycinamidine Synthase (EC 6.3.5.3), encoded by KAM_RS0100170 and KAM_RS0100170 and unknown gene. MetaNetX MNXR103165.
- ATP + 2-(Formamido)-N1-(5-phospho-D-ribosyl)acetamidine -> ADP + 5-amino-1-(5-phospho-D-ribosyl)imidazole + 2 proton + hydrogenphosphate in the cytosol. phosphoribosylaminoimidazole synthase (EC 6.3.3.1), encoded by (WP_002263128.1 or KAM_RS0100190) or (KAM_RS0100190 or WP_002263128.1). MetaNetX MNXR103157.
- 5-amino-1-(5-phospho-D-ribosyl)imidazole + ATP + Bicarbonate -> 5-amino-1-(5-phospho-D-ribosyl)imidazole-4-carboxylate + ADP + proton + hydrogenphosphate in the cytosol. Phosphoribosylaminoimidazole carboxylase (EC 4.1.1.21), encoded by KAM_RS0100230 and KAM_RS0100235. MetaNetX MNXR79878.
- 5-amino-1-(5-phospho-D-ribosyl)imidazole-4-carboxylate + L-aspartate + ATP -> (S)-2-[5-Amino-1-(5-phospho-D-ribosyl)imidazole-4-carboxamido]succinate + ADP + proton + hydrogenphosphate in the cytosol. phosphoribosylaminoimidazolesuccinocarboxamide synthase (EC 6.3.2.6), encoded by KAM_RS0100165 or (WP_002263128.1 or KAM_RS0100190). MetaNetX MNXR103158.